# 2-Oxocarboxylic acid metabolism - Nitratireductor rhodophyticola
KEGG pathway nrh01210
Organism: Nitratireductor rhodophyticola (Prokaryotes > Bacteria > Alphaproteobacteria > Nitratireductor)
Projected from a reference pathway through KEGG orthologs, so not all of it need apply to this organism.
Class: Pathway map

Valine/isoleucine biosynthesis, pyruvate => valine / 2-oxobutanoate => isoleucine (module M00019, complete in this genome):
(1) Pyruvate => (S)-2-Acetolactate. (S)-2-Acetolactate + CO2 <=> 2 Pyruvate (R00226, EC 2.2.1.6). Catalysed by acetolactate synthase I/II/III large subunit: T8J41_11115, T8J41_11255, T8J41_12585, T8J41_12995, T8J41_20035; acetolactate synthase I/III small subunit: ilvN (T8J41_13000).
(2) (S)-2-Acetolactate <=> 3-Hydroxy-3-methyl-2-oxobutanoic acid (R05071, EC 1.1.1.86). Catalysed by ketol-acid reductoisomerase: ilvC (T8J41_13045).
(3) 3-Hydroxy-3-methyl-2-oxobutanoic acid => (R)-2,3-Dihydroxy-3-methylbutanoate. (R)-2,3-Dihydroxy-3-methylbutanoate + NADP+ <=> 3-Hydroxy-3-methyl-2-oxobutanoic acid + NADPH + H+ (R04440, EC 1.1.1.86). Catalysed by ketol-acid reductoisomerase: ilvC.
* Alternative to steps 2-3: (S)-2-Acetolactate => (R)-2,3-Dihydroxy-3-methylbutanoate. (R)-2,3-Dihydroxy-3-methylbutanoate + NADP+ <=> (S)-2-Acetolactate + NADPH + H+ (R04439, EC 1.1.1.86). Catalysed by ketol-acid reductoisomerase: ilvC.
(4) (R)-2,3-Dihydroxy-3-methylbutanoate => 3-Methyl-2-oxobutanoic acid. (R)-2,3-Dihydroxy-3-methylbutanoate <=> 3-Methyl-2-oxobutanoic acid + H2O (R04441, EC 4.2.1.9). Catalysed by dihydroxy-acid dehydratase: ilvD (T8J41_08760), ilvD (T8J41_14130).
(5) 3-Methyl-2-oxobutanoic acid <=> L-Valine. L-Valine + 2-Oxoglutarate <=> 3-Methyl-2-oxobutanoic acid + L-Glutamate (R01214, EC 2.6.1.42). Catalysed by branched-chain amino acid aminotransferase: T8J41_11840, T8J41_18925.
(6) New starting compound: 2-Oxobutanoate => (S)-2-Aceto-2-hydroxybutanoate. Pyruvate + 2-Oxobutanoate <=> (S)-2-Aceto-2-hydroxybutanoate + CO2 (R08648, EC 2.2.1.6). Catalysed by acetolactate synthase I/II/III large subunit: T8J41_11115, T8J41_11255, T8J41_12585, T8J41_12995, T8J41_20035; acetolactate synthase I/III small subunit: ilvN.
(7) (S)-2-Aceto-2-hydroxybutanoate <=> (R)-3-Hydroxy-3-methyl-2-oxopentanoate (R05069, EC 1.1.1.86). Catalysed by ketol-acid reductoisomerase: ilvC.
(8) (R)-3-Hydroxy-3-methyl-2-oxopentanoate => (R)-2,3-Dihydroxy-3-methylpentanoate. (R)-2,3-Dihydroxy-3-methylpentanoate + NADP+ <=> (R)-3-Hydroxy-3-methyl-2-oxopentanoate + NADPH + H+ (R05068, EC 1.1.1.86). Catalysed by ketol-acid reductoisomerase: ilvC.
(9) (R)-2,3-Dihydroxy-3-methylpentanoate => (S)-3-Methyl-2-oxopentanoic acid. (R)-2,3-Dihydroxy-3-methylpentanoate <=> (S)-3-Methyl-2-oxopentanoic acid + H2O (R05070, EC 4.2.1.9). Catalysed by dihydroxy-acid dehydratase: ilvD.
(10) (S)-3-Methyl-2-oxopentanoic acid <=> L-Isoleucine. L-Isoleucine + 2-Oxoglutarate <=> (S)-3-Methyl-2-oxopentanoic acid + L-Glutamate (R02199, EC 2.6.1.42). Catalysed by branched-chain amino acid aminotransferase: T8J41_11840, T8J41_18925.

Citrate cycle, first carbon oxidation, oxaloacetate => 2-oxoglutarate (module M00010, complete in this genome):
(1) Oxaloacetate + Acetyl-CoA => Citrate. Citrate + CoA <=> Acetyl-CoA + H2O + Oxaloacetate (R00351, EC 2.3.3.1). Catalysed by citrate synthase: gltA (T8J41_16230).
(2) Citrate => Isocitrate. Citrate <=> cis-Aconitate + H2O (R01325, EC 4.2.1.3). Catalysed by aconitate hydratase: acnA (T8J41_06540). Then: Isocitrate <=> cis-Aconitate + H2O (R01900, EC 4.2.1.3). Catalysed by aconitate hydratase: acnA. Alternatively: Citrate <=> Isocitrate (R01324, EC 4.2.1.3). Catalysed by aconitate hydratase: acnA.
(3) Isocitrate => 2-Oxoglutarate. Isocitrate + NADP+ <=> Oxalosuccinate + NADPH + H+ (R01899, EC 1.1.1.42). Catalysed by isocitrate dehydrogenase: T8J41_17145. Then: Oxalosuccinate <=> 2-Oxoglutarate + CO2 (R00268, EC 1.1.1.42). Catalysed by isocitrate dehydrogenase: T8J41_17145. Alternatively: Isocitrate + NADP+ <=> 2-Oxoglutarate + CO2 + NADPH + H+ (R00267, EC 1.1.1.42). Catalysed by isocitrate dehydrogenase: T8J41_17145.

Ornithine biosynthesis, glutamate => ornithine (module M00028, complete in this genome):
(1) L-Glutamate => N-Acetyl-L-glutamate. Acetyl-CoA + L-Glutamate <=> CoA + N-Acetyl-L-glutamate (R00259, EC 2.3.1.1). Catalysed by glutamate N-acetyltransferase / amino-acid N-acetyltransferase: argJ (T8J41_09180).
(2) N-Acetyl-L-glutamate => N-Acetyl-L-glutamate 5-phosphate. ATP + N-Acetyl-L-glutamate <=> ADP + N-Acetyl-L-glutamate 5-phosphate (R02649, EC 2.7.2.8). Catalysed by acetylglutamate kinase: argB (T8J41_01380).
(3) N-Acetyl-L-glutamate 5-phosphate => N-Acetyl-L-glutamate 5-semialdehyde. N-Acetyl-L-glutamate 5-semialdehyde + Orthophosphate + NADP+ <=> N-Acetyl-L-glutamate 5-phosphate + NADPH + H+ (R03443, EC 1.2.1.38). Catalysed by N-acetyl-gamma-glutamyl-phosphate reductase: argC (T8J41_17530).
(4) N-Acetyl-L-glutamate 5-semialdehyde => N-Acetylornithine. N-Acetylornithine + 2-Oxoglutarate <=> N-Acetyl-L-glutamate 5-semialdehyde + L-Glutamate (R02283, EC 2.6.1.11). Catalysed by acetylornithine/N-succinyldiaminopimelate aminotransferase: T8J41_03200.
(5) N-Acetylornithine => L-Ornithine. N-Acetylornithine + H2O <=> Acetate + L-Ornithine (R00669, EC 3.5.1.16). Catalysed by acetylornithine deacetylase: argE (T8J41_16630), argE (T8J41_21340), T8J41_21700, T8J41_22075. Alternatively: N-Acetylornithine + L-Glutamate <=> L-Ornithine + N-Acetyl-L-glutamate (R02282, EC 2.3.1.35). Catalysed by glutamate N-acetyltransferase / amino-acid N-acetyltransferase: argJ.

Leucine biosynthesis, 2-oxoisovalerate => 2-oxoisocaproate (module M00432, complete in this genome):
(1) 3-Methyl-2-oxobutanoic acid + Acetyl-CoA => alpha-Isopropylmalate. alpha-Isopropylmalate + CoA <=> Acetyl-CoA + 3-Methyl-2-oxobutanoic acid + H2O (R01213, EC 2.3.3.13). Catalysed by 2-isopropylmalate synthase: leuA (T8J41_11555), cimA (T8J41_18235).
(2) alpha-Isopropylmalate => (2R,3S)-3-Isopropylmalate. alpha-Isopropylmalate <=> 2-Isopropylmaleate + H2O (R03968, EC 4.2.1.33). Catalysed by 3-isopropylmalate/(R)-2-methylmalate dehydratase large subunit: leuC (T8J41_07215); 3-isopropylmalate/(R)-2-methylmalate dehydratase small subunit: leuD (T8J41_06260). Then: (2R,3S)-3-Isopropylmalate <=> 2-Isopropylmaleate + H2O (R04001, EC 4.2.1.33). Catalysed by 3-isopropylmalate/(R)-2-methylmalate dehydratase large subunit: leuC; 3-isopropylmalate/(R)-2-methylmalate dehydratase small subunit: leuD.
(3) (2R,3S)-3-Isopropylmalate => 4-Methyl-2-oxopentanoate. (2R,3S)-3-Isopropylmalate + NAD+ <=> (2S)-2-Isopropyl-3-oxosuccinate + NADH + H+ (R04426, EC 1.1.1.85). Catalysed by 3-isopropylmalate dehydrogenase: leuB (T8J41_06250). Then: 4-Methyl-2-oxopentanoate + CO2 <=> (2S)-2-Isopropyl-3-oxosuccinate (R01652). Non-enzymatic.

Ectoine biosynthesis, aspartate => ectoine (module M00033, complete in this genome):
(1) L-Aspartate => 4-Phospho-L-aspartate. ATP + L-Aspartate <=> ADP + 4-Phospho-L-aspartate (R00480, EC 2.7.2.4). Catalysed by aspartate kinase: T8J41_07895, T8J41_09300.
(2) 4-Phospho-L-aspartate => L-Aspartate 4-semialdehyde. L-Aspartate 4-semialdehyde + Orthophosphate + NADP+ <=> 4-Phospho-L-aspartate + NADPH + H+ (R02291, EC 1.2.1.11). Catalysed by aspartate-semialdehyde dehydrogenase: T8J41_06240.
(3) L-Aspartate 4-semialdehyde => L-2,4-Diaminobutanoate. L-Glutamate + L-Aspartate 4-semialdehyde <=> 2-Oxoglutarate + L-2,4-Diaminobutanoate (R06977, EC 2.6.1.76). Catalysed by diaminobutyrate-2-oxoglutarate transaminase: ectB (T8J41_07910).
(4) L-2,4-Diaminobutanoate => N(gamma)-Acetyldiaminobutyrate. L-2,4-Diaminobutanoate + Acetyl-CoA <=> N(gamma)-Acetyldiaminobutyrate + CoA (R06978, EC 2.3.1.178). Catalysed by L-2,4-diaminobutyric acid acetyltransferase: ectA (T8J41_07915).
(5) N(gamma)-Acetyldiaminobutyrate => Ectoine. N(gamma)-Acetyldiaminobutyrate <=> H2O + Ectoine (R06979, EC 4.2.1.108). Catalysed by L-ectoine synthase: T8J41_07905.

Isoleucine biosynthesis, pyruvate => 2-oxobutanoate (module M00535, partly present):
(1) Pyruvate => (R)-2-Methylmalate. Reaction R07399. No gene is listed for this step.
(2) (R)-2-Methylmalate => 2-Methylmaleate. (R)-2-Methylmalate <=> 2-Methylmaleate + H2O (R03896, EC 4.2.1.35). Catalysed by 3-isopropylmalate/(R)-2-methylmalate dehydratase large subunit: leuC; 3-isopropylmalate/(R)-2-methylmalate dehydratase small subunit: leuD.
(3) 2-Methylmaleate => D-erythro-3-Methylmalate. 2-Methylmaleate + H2O <=> D-erythro-3-Methylmalate (R03898, EC 4.2.1.35). Catalysed by 3-isopropylmalate/(R)-2-methylmalate dehydratase large subunit: leuC; 3-isopropylmalate/(R)-2-methylmalate dehydratase small subunit: leuD.
(4) D-erythro-3-Methylmalate => 2-Oxobutanoate. 2-Oxobutanoate + CO2 + NADH + H+ <=> D-erythro-3-Methylmalate + NAD+ (R00994, EC 1.1.1.85). Catalysed by 3-isopropylmalate dehydrogenase: leuB.

Further reactions:
* Links 2-Oxoglutarate + L-Phenylalanine and L-Glutamate + Phenylpyruvate. L-Phenylalanine + 2-Oxoglutarate <=> Phenylpyruvate + L-Glutamate (R00694, EC 2.6.1.1). Catalysed by aspartate aminotransferase: T8J41_12110, T8J41_20000.
* Links 2-Oxoglutarate + L-Tyrosine and L-Glutamate + 3-(4-Hydroxyphenyl)pyruvate. L-Tyrosine + 2-Oxoglutarate <=> 3-(4-Hydroxyphenyl)pyruvate + L-Glutamate (R00734, EC 2.6.1.1). Catalysed by aspartate aminotransferase: T8J41_12110, T8J41_20000.
* 2-Oxoglutarate => Succinyl-CoA. 2-Oxoglutarate + CoA + NAD+ <=> Succinyl-CoA + CO2 + NADH + H+ (R08549, EC 1.2.1.105). Catalysed by 2-oxoglutarate dehydrogenase E1 component: T8J41_08345; dihydrolipoyl dehydrogenase: lpdA (T8J41_08330), lpdA (T8J41_16105); 2-oxoglutarate dehydrogenase E2 component (dihydrolipoamide succinyltransferase): odhB (T8J41_08340).
* 2-Oxoadipate => Glutaryl-CoA. 2-Oxoadipate + CoA + NAD+ <=> Glutaryl-CoA + CO2 + NADH + H+ (R01933, EC 1.2.1.-). Catalysed by dihydrolipoyl dehydrogenase: lpdA; 2-oxoglutarate dehydrogenase E2 component (dihydrolipoamide succinyltransferase): odhB.
* Pyruvate => Acetyl-CoA. Pyruvate + CoA + NAD+ <=> Acetyl-CoA + CO2 + NADH + H+ (R00209, EC 1.2.1.104). Catalysed by pyruvate dehydrogenase E1 component subunit alpha: pdhA (T8J41_16130); pyruvate dehydrogenase E1 component subunit beta: T8J41_16125; dihydrolipoyl dehydrogenase: lpdA; pyruvate dehydrogenase E2 component (dihydrolipoyllysine-residue acetyltransferase): T8J41_06960, T8J41_16120.
* 3-Methyl-2-oxobutanoic acid => 2-Methylpropanoyl-CoA. 3-Methyl-2-oxobutanoic acid + CoA + NAD+ <=> 2-Methylpropanoyl-CoA + CO2 + NADH + H+ (R01210, EC 1.2.1.25). Catalysed by dihydrolipoyl dehydrogenase: lpdA.
* 2-Oxobutanoate <=> (S)-2-Aminobutanoate. (S)-2-Aminobutanoate + 2-Oxoglutarate <=> 2-Oxobutanoate + L-Glutamate (R10991, EC 2.6.1.42). Catalysed by branched-chain amino acid aminotransferase: T8J41_11840, T8J41_18925.
* (S)-3-Methyl-2-oxopentanoic acid => (S)-2-Methylbutanoyl-CoA. (S)-3-Methyl-2-oxopentanoic acid + CoA + NAD+ <=> (S)-2-Methylbutanoyl-CoA + CO2 + NADH + H+ (R03171, EC 1.2.1.25). Catalysed by dihydrolipoyl dehydrogenase: lpdA.
* Oxaloacetate <=> L-Aspartate. L-Aspartate + 2-Oxoglutarate <=> Oxaloacetate + L-Glutamate (R00355, EC 2.6.1.1). Catalysed by aspartate aminotransferase: T8J41_12110, T8J41_20000.
* alpha-Isopropylmalate => (2R,3S)-3-Isopropylmalate. (2R,3S)-3-Isopropylmalate <=> alpha-Isopropylmalate (R10170, EC 4.2.1.33). Catalysed by 3-isopropylmalate/(R)-2-methylmalate dehydratase large subunit: leuC; 3-isopropylmalate/(R)-2-methylmalate dehydratase small subunit: leuD.
* (2R,3S)-3-Isopropylmalate => 4-Methyl-2-oxopentanoate. (2R,3S)-3-Isopropylmalate + NAD+ <=> 4-Methyl-2-oxopentanoate + CO2 + NADH + H+ (R10052, EC 1.1.1.85). Catalysed by 3-isopropylmalate dehydrogenase: leuB.
* 4-Methyl-2-oxopentanoate <=> L-Leucine. L-Leucine + 2-Oxoglutarate <=> 4-Methyl-2-oxopentanoate + L-Glutamate (R01090, EC 2.6.1.42). Catalysed by branched-chain amino acid aminotransferase: T8J41_11840, T8J41_18925.
* 4-Methyl-2-oxopentanoate => 3-Methylbutanoyl-CoA. 4-Methyl-2-oxopentanoate + CoA + NAD+ <=> 3-Methylbutanoyl-CoA + CO2 + NADH + H+ (R01651, EC 1.2.1.25). Catalysed by dihydrolipoyl dehydrogenase: lpdA.
* 2-(2'-Methylthio)ethylmalic acid <=> 3-(2'-Methylthio)ethylmalic acid (R08620, EC 4.2.1.170). Catalysed by 3-isopropylmalate/(R)-2-methylmalate dehydratase large subunit: leuC.
* Links 2-Oxo-5-methylthiopentanoic acid and Homomethionine. 2-Oxo-5-methylthiopentanoic acid + L-Amino acid <=> Homomethionine + 2-Oxo acid (R08622, EC 2.6.1.-). Catalysed by branched-chain amino acid aminotransferase: T8J41_11840, T8J41_18925.
* 2-(3'-Methylthio)propylmalic acid <=> 3-(3'-Methylthio)propylmalic acid (R08624, EC 4.2.1.170). Catalysed by 3-isopropylmalate/(R)-2-methylmalate dehydratase large subunit: leuC.
* Links 2-Oxo-6-methylthiohexanoic acid and Dihomomethionine. 2-Oxo-6-methylthiohexanoic acid + L-Amino acid <=> Dihomomethionine + 2-Oxo acid (R08626, EC 2.6.1.-). Catalysed by branched-chain amino acid aminotransferase: T8J41_11840, T8J41_18925.
* 2-(4'-Methylthio)butylmalic acid <=> 3-(4'-Methylthio)butylmalic acid (R08628, EC 4.2.1.170). Catalysed by 3-isopropylmalate/(R)-2-methylmalate dehydratase large subunit: leuC.
* 2-(5'-Methylthio)pentylmalic acid <=> 3-(5'-Methylthio)pentylmalic acid (R08634, EC 4.2.1.170). Catalysed by 3-isopropylmalate/(R)-2-methylmalate dehydratase large subunit: leuC.
* 2-(6'-Methylthio)hexylmalic acid <=> 3-(6'-Methylthio)hexylmalic acid (R08641, EC 4.2.1.170). Catalysed by 3-isopropylmalate/(R)-2-methylmalate dehydratase large subunit: leuC.
* 2-(7'-Methylthio)heptylmalic acid <=> 3-(7'-Methylthio)heptylmalic acid (R08645, EC 4.2.1.170). Catalysed by 3-isopropylmalate/(R)-2-methylmalate dehydratase large subunit: leuC.

Modules complete in this genome:
* Valine/isoleucine biosynthesis, pyruvate => valine / 2-oxobutanoate => isoleucine (M00019)
* Ornithine biosynthesis, glutamate => ornithine (M00028)
* Ectoine biosynthesis, aspartate => ectoine (M00033)
* Citrate cycle, first carbon oxidation, oxaloacetate => 2-oxoglutarate (M00010)
* Citrate cycle, second carbon oxidation, 2-oxoglutarate => oxaloacetate (M00011)
* Leucine biosynthesis, 2-oxoisovalerate => 2-oxoisocaproate (M00432)
* Pyruvate oxidation, pyruvate => acetyl-CoA (M00307)
